One subsystem of Lactobacillus plantarum strain Nizo2802 (Tjmoutinho/Lactobacillus), a genome-scale metabolic model of Lactiplantibacillus plantarum: 3 reactions and 5 genes.
The model file names no subsystems; reactions are grouped by the subsystem or pathway that their identifiers have in BiGG, VMH, KEGG or MetaCyc, so a group may be only a fragment of its pathway.

reaction | equation | compartment | EC | gene rule | PMID
ATP:acetate phosphotransferase | ATP + Acetate ⇌ ADP + Acetylphosphate | cytosol | 2.7.2.1, 2.7.2.15 | 1590_._214_._peg_._1234 or 1590_._214_._peg_._667 or 1590_._214_._peg_._963 | -
acetyl-CoA:phosphate acetyltransferase | Phosphate + Acetyl-CoA ⇌ CoA + Acetylphosphate | cytosol | 2.3.1.8 | 1590_._214_._peg_._2148 | -
L-arginine:taurine amidinotransferase | L-Arginine + Taurine ⇌ Ornithine + Taurocyamine | cytosol | 2.1.4.1 | 1590_._214_._peg_._1553 | -

Genes: 1590_._214_._peg_._1234, 1590_._214_._peg_._667, 1590_._214_._peg_._963, 1590_._214_._peg_._1553, 1590_._214_._peg_._2148

Subsystem: Taurine and hypotaurine metabolism